iML1515 (Training Subset) (meilerlab/ChemGIME): Pentose phosphate pathway
Organism: Escherichia coli str. K-12 substr. MG1655
11 reactions and 14 genes.
The model file names no subsystems; reactions are grouped by the subsystem or pathway that their identifiers have in BiGG, VMH, KEGG or MetaCyc, so a group may be only a fragment of its pathway.

1. Glucose 6-phosphate dehydrogenase (G6PDH2r), EC 1.1.1.363, 1.1.1.49
   D-Glucose 6-phosphate + NADP+ ⇌ 6-phospho-D-glucono-1,5-lactone + H+ + NADPH  (cytosol)
   Genes: zwf [b1852]

2. 6-phosphogluconolactonase (PGL), EC 3.1.1.31
   6-phospho-D-glucono-1,5-lactone + H2O → 6-Phospho-D-gluconate + H+  (cytosol)
   Genes: pgl [b0767]

3. 6-phosphogluconate dehydratase (EDD), EC 4.2.1.12
   6-Phospho-D-gluconate → 2-Dehydro-3-deoxy-D-gluconate 6-phosphate + H2O  (cytosol)
   Genes: edd [b1851]

4. 2-dehydro-3-deoxy-phosphogluconate aldolase (EDA), EC 4.1.2.14, 4.1.2.55
   2-Dehydro-3-deoxy-D-gluconate 6-phosphate → Glyceraldehyde 3-phosphate + Pyruvate  (cytosol)
   Genes: eda [b1850]

5. Transaldolase (TALA), EC 2.2.1.2
   Glyceraldehyde 3-phosphate + Sedoheptulose 7-phosphate ⇌ D-Erythrose 4-phosphate + D-Fructose 6-phosphate  (cytosol)
   Genes: talB [b0008] or talA [b2464]

6. Sedoheptulose 1,7-bisphosphate D-glyceraldehyde-3-phosphate-lyase (FBA3), EC 4.1.2.13
   Sedoheptulose 1,7-bisphosphate ⇌ Dihydroxyacetone phosphate + D-Erythrose 4-phosphate  (cytosol)
   Genes: fbaA [b2925]

7. Transketolase (TKT1), EC 2.2.1.1
   Alpha-D-Ribose 5-phosphate + D-Xylulose 5-phosphate ⇌ Glyceraldehyde 3-phosphate + Sedoheptulose 7-phosphate  (cytosol)
   Genes: tktA [b2935] or tktB [b2465]

8. Phosphofructokinase (s7p) (PFK_3), EC 2.7.1.11
   Sedoheptulose 7-phosphate + ATP → Sedoheptulose 1,7-bisphosphate + ADP + H+  (cytosol)
   Genes: pfkA [b3916]

9. Phosphogluconate dehydrogenase (GND), EC 1.1.1.44, 1.1.1.351
   6-Phospho-D-gluconate + NADP+ → CO2 + NADPH + D-Ribulose 5-phosphate  (cytosol)
   Genes: gnd [b2029]

10. Ribulose 5-phosphate 3-epimerase (RPE), EC 5.1.3.1
   D-Ribulose 5-phosphate ⇌ D-Xylulose 5-phosphate  (cytosol)
   Genes: rpe [b3386]

11. Ribose-5-phosphate isomerase (RPI), EC 5.3.1.6
   Alpha-D-Ribose 5-phosphate ⇌ D-Ribulose 5-phosphate  (cytosol)
   Genes: rpiA [b2914] or rpiB [b4090]

Genes: pfkA, eda, pgl, rpe, talB, talA, tktA, tktB, edd, gnd, zwf, fbaA, rpiA, rpiB